One subsystem of 1163741.3 (emmamglass/PATHGENN), a genome-scale metabolic model of Helicobacter pylori Shi169: 7 reactions and 7 genes.
The model file names no subsystems; reactions are grouped by the subsystem or pathway that their identifiers have in BiGG, VMH, KEGG or MetaCyc, so a group may be only a fragment of its pathway.
Gene identifiers with a prefix, such as hhq:HPSH169_06345, appear to be sequence matches in KEGG and can belong to other species.

1. D-Mannose 6-phosphate 1,6-phosphomutase, EC 5.4.2.8
   D-Mannose1-phosphate <=> D-mannose-6-phosphate  (cytosol)
   Genes: hhq:HPSH169_06345

2. D-Allose-6-Phosphate Aldose-Ketose-Isomerase, EC 5.3.1.-
   D-Allose 6-phosphate <=> Allulose 6-phosphate  (cytosol)
   Genes: hhp:HPSH112_04160

3. D-Fructose 1-phosphate D-glyceraldehyde-3-phosphate-lyase, EC 4.1.2.13
   D-fructose-1-phosphate <=> D-Glyceraldehyde + Glycerone-phosphate  (cytosol)
   Genes: hhq:HPSH169_00855

4. L-Fuculose-1-Phosphate Lactaldehyde-Lyase, EC 4.1.2.17
   L-Fuculose1-phosphate <=> L-Lactaldehyde + Glycerone-phosphate  (cytosol)
   Genes: hhq:HPSH169_00540

5. Mannose-1-Phosphate Guanylyltransferase, EC 2.7.7.13
   GTP + D-Mannose1-phosphate => GDP-mannose + PPi  (cytosol)
   Genes: hhq:HPSH169_00200

6. GDP-D-mannose 4,6-dehydratase, EC 4.2.1.47
   GDP-mannose => H2O + GDP-4-dehydro-D-rhamnose  (cytosol)
   Genes: hhq:HPSH169_00205

7. GDP-L-fucose synthase, EC 1.1.1.271
   GDP-4-dehydro-D-rhamnose + NADPH + H+ <=> GDP-L-fucose + NADP  (cytosol)
   Genes: hhq:HPSH169_00210

Genes: hhq:HPSH169_00210, hhq:HPSH169_06345, hhp:HPSH112_04160, hhq:HPSH169_00855, hhq:HPSH169_00200, hhq:HPSH169_00540, hhq:HPSH169_00205

Subsystem: Fructose and mannose metabolism